One subsystem of Path2Models BMID000000142138, a genome-scale metabolic model of Francisella tularensis subsp. holarctica F92: 4 reactions and 6 genes.
The model assigns no subsystems; reactions are grouped by the KEGG pathway of their KEGG reaction, so a group may be only a fragment of its pathway. Arrows are two-way because the pipeline did not curate directions.

1. acetyl-CoA:phosphate acetyltransferase, EC 2.3.1.8
   CoA + acetyl phosphate(2-) ⇌ acetyl-CoA(4-) + phosphate  (intracellular)
   Genes: F92_00085
   KEGG R00230

2. (5-L-glutamyl)-peptide:taurine 5-glutamyltransferase, EC 2.3.2.2
   taurine + (5-L-Glutamyl)-peptide ⇌ a peptide + 5-Glutamyl-taurine  (intracellular)
   Genes: F92_04210
   KEGG R01687

3. ATP:acetate phosphotransferase, EC 2.7.2.1, 2.7.2.15
   acetyl phosphate(2-) + ADP ⇌ acetate + ATP  (intracellular)
   Genes: F92_00080
   KEGG R00315

4. L-glutamate:NAD+ oxidoreductase (deaminating), EC 1.4.1.2, 1.4.1.3, 1.4.1.4
   H2O + NAD(+) + L-glutamate ⇌ H(+) + NADH(2-) + NH4(+) + 2-oxoglutarate  (intracellular)
   Genes: F92_01455 or F92_02090 or F92_04345
   KEGG R00243

Subsystem: Taurine and hypotaurine metabolism